One subsystem of B_ovatus (behzadk/ParaGEM), a genome-scale metabolic model of an organism or community that the file does not name: 97 reactions and 43 genes.
The model file names no subsystems; reactions are grouped by the subsystem or pathway that their identifiers have in BiGG, VMH, KEGG or MetaCyc, so a group may be only a fragment of its pathway.

- AMP + ATP <-> 2 ADP in the cytosol. Adenylate kinase (EC 2.7.4.3), encoded by EDO09362_1.
- AMP + GTP <-> ADP + GDP in the cytosol. Adentylate kinase (GTP) (EC 2.7.4.4), encoded by EDO09362_1 or EDO12934_1.
- AMP + H2O -> Adenine + Alpha-D-Ribose 5-phosphate in the cytosol. AMP nucleosidase (EC 3.2.2.4), encoded by EDO12104_1.
- Adenine + 5-Phospho-alpha-D-ribose 1-diphosphate -> AMP + Diphosphate in the cytosol. Adenine phosphoribosyltransferase (EC 2.4.2.8), encoded by EDO12862_1.
- Adenosine + Phosphate <-> Adenine + Alpha-D-Ribose 1-phosphate in the cytosol. Purine-nucleoside phosphorylase (Adenosine) (EC 2.4.2.1), encoded by EDO09479_1 or EDO11041_1.
- Deoxyadenosine + Phosphate <-> 2-Deoxy-D-ribose 1-phosphate + Adenine in the cytosol. Purine-nucleoside phosphorylase (Deoxyadenosine) (EC 2.4.2.1), encoded by EDO09479_1 or EDO11041_1.
- Deoxyuridine + Phosphate <-> 2-Deoxy-D-ribose 1-phosphate + Uracil in the cytosol. Deoxyuridine phosphorylase (EC 2.4.2.4), encoded by EDO09479_1 or EDO11041_1.
- Deoxyguanosine + Phosphate <-> 2-Deoxy-D-ribose 1-phosphate + Guanine in the cytosol. Purine-nucleoside phosphorylase (Deoxyguanosine) (EC 2.4.2.4), encoded by EDO09479_1 or EDO11041_1.
- Deoxyinosine + Phosphate <-> 2-Deoxy-D-ribose 1-phosphate + Hypoxanthine in the cytosol. Purine-nucleoside phosphorylase (Deoxyinosine) (EC 2.4.2.4), encoded by EDO09479_1 or EDO11041_1.
- Hypoxanthine + 5-Phospho-alpha-D-ribose 1-diphosphate -> IMP + Diphosphate in the cytosol. Hypoxanthine phosphoribosyltransferase (Hypoxanthine) (EC 2.4.2.8), encoded by EDO09361_1.
- Inosine + Phosphate <-> Hypoxanthine + Alpha-D-Ribose 1-phosphate in the cytosol. Purine-nucleoside phosphorylase (Inosine) (EC 2.4.2.15), encoded by EDO09479_1 or EDO11041_1.
- Guanosine + Phosphate <-> Guanine + Alpha-D-Ribose 1-phosphate in the cytosol. Purine-nucleoside phosphorylase (Guanosine) (EC 2.4.2.15), encoded by EDO09479_1 or EDO11041_1.
- Guanine + H+ + H2O -> Ammonium + Xanthine in the cytosol. Guanine deaminase (EC 3.5.4.3), encoded by EDO12518_1.
- Phosphate + Xanthosine <-> Alpha-D-Ribose 1-phosphate + Xanthine in the cytosol. Purine-nucleoside phosphorylase (Xanthosine) (EC 2.4.2.1), encoded by EDO09479_1 or EDO11041_1.
- Phosphate + Uridine <-> Alpha-D-Ribose 1-phosphate + Uracil in the cytosol. Pyrimidine-nucleoside phosphorylase (uracil) (EC 2.4.2.3), encoded by EDO09479_1.
- 5-Phospho-alpha-D-ribose 1-diphosphate + Uracil -> Diphosphate + UMP in the cytosol. Uracil phosphoribosyltransferase (EC 2.4.2.9), encoded by EDO12125_1.
- H2O + UMP -> Phosphate + Uridine in the cytosol. 5'-nucleotidase (UMP) (EC 3.1.3.5), encoded by EDO11172_1 or EDO13765_1.
- ATP + Uridine -> ADP + H+ + UMP in the cytosol. Uridine kinase  ATPUridine (EC 2.7.1.48), encoded by EDO12807_1 or EDO13015_1.
- ATP + UMP <-> ADP + UDP in the cytosol. UMP kinase (EC 2.7.4.4), encoded by EDO09248_1 or EDO11200_1 or EDO13601_1.
- GTP + Uridine -> GDP + H+ + UMP in the cytosol. Uridine kinase (GTP:Uridine) (EC 2.7.1.48), encoded by EDO12807_1 or EDO13015_1.
- 5-Phospho-alpha-D-ribose 1-diphosphate + Xanthine -> Diphosphate + Xanthosine 5'-phosphate in the cytosol. Xanthine phosphoribosyltransferase (EC 2.4.2.8), encoded by EDO12639_1.
- H2O + Xanthosine 5'-phosphate -> Phosphate + Xanthosine in the cytosol. 5'-nucleotidase (XMP) (EC 3.1.3.5), encoded by EDO13765_1.
- Guanine + 5-Phospho-alpha-D-ribose 1-diphosphate -> GMP + Diphosphate in the cytosol. Guanine phosphoribosyltransferase (EC 2.4.2.8), encoded by EDO09361_1.
- ATP + GMP <-> ADP + GDP in the cytosol. Guanylate kinase (GMP:ATP) (EC 2.7.4.8), encoded by EDO12934_1.
- GMP + H2O -> Guanosine + Phosphate in the cytosol. 5'-nucleotidase (GMP) (EC 3.1.3.5), encoded by EDO13765_1.
- 2 ATP + H+ -> P1,P4-Bis(5'-adenosyl) tetraphosphate + Diphosphate in the cytosol. Ap4A synthetase (EC 2.7.7), encoded by EDO11331_1.
- P1,P4-Bis(5'-adenosyl) tetraphosphate + H2O -> 2 ADP + 2 H+ in the cytosol. Ap4A hydrolase (EC 3.6.1.41), no gene assigned.
- ATP + H+ + H2O -> ITP + Ammonium in the cytosol. ATP amine hydrolysis (spontaneous) (EC 3.5.4.18), spontaneous (no gene).
- AMP + ITP <-> ADP + IDP in the cytosol. Adentylate kinase (ITP), encoded by EDO09362_1.
- H2O + ITP -> H+ + IDP + Phosphate in the cytosol. Nucleoside-triphosphatase (ITP) (EC 3.6.1.5), encoded by EDO11190_1.
- H2O + ITP -> H+ + IMP + Diphosphate in the cytosol. Nucleoside triphosphate pyrophosphorylase (itp) (EC 3.6.1.8), encoded by EDO09308_1 or EDO11627_1.
- ATP + CMP <-> ADP + CDP in the cytosol. Cytidylate kinase (CMP) (EC 2.7.4.25), encoded by EDO09248_1 or EDO13601_1.
- ATP + CDP <-> ADP + CTP in the cytosol. Nucleoside-diphosphate kinase (ATP:CDP) (EC 2.7.4.6), encoded by EDO13152_1.
- CTP + H2O -> CDP + H+ + Phosphate in the cytosol. Nucleoside-triphosphatase (CTP) (EC 3.6.1.5), encoded by EDO11190_1.
- CDP + H+ + Phosphoenolpyruvate -> CTP + Pyruvate in the cytosol. Pyruvate kinase(4) (EC 2.7.1.40), no gene assigned.
- CTP + H2O -> CMP + H+ + Diphosphate in the cytosol. Nucleoside triphosphate pyrophosphorylase (ctp) (EC 3.6.1.8), encoded by EDO09308_1.
- CTP + Reduced thioredoxin -> DCTP + H2O + Oxidized thioredoxin in the cytosol. Ribonucleoside triphosphate reductase  CTP (EC 1.17.4.2), encoded by EDO09282_1 or EDO12918_1 or EDO13448_1.
- ATP + DCDP <-> ADP + DCTP in the cytosol. Nucleoside-diphosphate kinase (ATP:dCDP) (EC 2.7.4.6), encoded by EDO13152_1.
- DCTP + H2O -> DCMP + H+ + Diphosphate in the cytosol. Nucleoside triphosphate pyrophosphorylase (dctp) (EC 3.6.1.65), encoded by EDO09308_1.
- ATP + DCMP <-> ADP + DCDP in the cytosol. Cytidylate kinase (dCMP) (EC 2.7.4.25), encoded by EDO13601_1.
- DCMP + H2O -> Deoxycytidine + Phosphate in the cytosol. 5'-nucleotidase (dCMP) (EC 3.1.3.89), encoded by EDO13765_1.
- Deoxycytidine + H+ + H2O -> Deoxyuridine + Ammonium in the cytosol. Deoxycytidine deaminase (EC 3.5.4.5), encoded by EDO09900_1.
- ATP + Deoxyuridine -> ADP + DUMP + H+ in the cytosol. Deoxyuridine kinase (ATP:Deoxyuridine) (EC 2.7.1.21), encoded by EDO11168_1.
- DUMP + H2O -> Deoxyuridine + Phosphate in the cytosol. 5'-nucleotidase (dUMP) (EC 3.1.3.89), encoded by EDO11172_1 or EDO13765_1.
- DUMP + 5,10-Methylenetetrahydrofolate -> 7,8-Dihydrofolate + DTMP in the cytosol. Thymidylate synthase (EC 2.1.1.45), encoded by EDO13623_1.
- ATP + DTMP <-> ADP + DTDP in the cytosol. DTMP kinase (EC 2.7.4.9), no gene assigned.
- ATP + DTDP <-> ADP + DTTP in the cytosol. Nucleoside-diphosphate kinase (ATP:dTDP) (EC 2.7.4.6), encoded by EDO13152_1.
- DTTP + H2O -> DTMP + H+ + Diphosphate in the cytosol. Nucleoside triphosphate pyrophosphorylase (dttp) (EC 3.6.1.19), encoded by EDO09308_1.
- DTMP + H2O -> Phosphate + Thymidine in the cytosol. 5'-nucleotidase (dTMP) (EC 3.1.3.89), encoded by EDO11172_1 or EDO13765_1.
- ATP + Thymidine -> ADP + DTMP + H+ in the cytosol. Thymidine kinase (ATP:thymidine) (EC 2.7.1.21), encoded by EDO11168_1.
- ATP + DUMP <-> ADP + DUDP in the cytosol. Uridylate kinase (dUMP) (EC 2.7.4.9), encoded by EDO11200_1 or EDO13601_1.
- ATP + DUDP <-> ADP + DUTP in the cytosol. Nucleoside-diphosphate kinase (ATP:dUDP) (EC 2.7.4.6), encoded by EDO13152_1.
- DUTP + H2O -> DUMP + H+ + Diphosphate in the cytosol. DUTP diphosphatase (EC 3.6.1.23), encoded by EDO09308_1 or EDO12347_1.
- CTP + Flavodoxin (reduced) - obsolete -> DCTP + H2O + Flavodoxin (oxidized) - obsolete in the cytosol. Ribonucleoside-triphosphate reductase (CTP) (flavodoxin), encoded by EDO10352_1 and EDO12918_1.
- CTP + 2 Flavodoxin reduced + 2 H+ -> DCTP + 2 Flavodoxin semi oxidized + H2O in the cytosol. Ribonucleoside-triphosphate reductase (CTP) (flavodoxin), encoded by EDO10352_1 and EDO12918_1.
- CDP + Reduced thioredoxin -> DCDP + H2O + Oxidized thioredoxin in the cytosol. Ribonucleoside-diphosphate reductase (CDP) (EC 1.17.4.1), encoded by EDO11231_1 or EDO11297_1 or EDO13886_1.
- 2 GTP -> 2 Diphosphate + Cyclic diguanosine monophosphate in the cytosol. Diguanylate cyclase, encoded by EDO10344_1 or EDO10896_1 or EDO10927_1 or EDO11011_1 or EDO11885_1.
- GTP + H+ + H2O -> Ammonium + XTP in the cytosol. GTP amine hydrolysis (spontaneous), spontaneous (no gene).
- H2O + XTP -> H+ + Diphosphate + Xanthosine 5'-phosphate in the cytosol. Nucleoside triphosphate pyrophosphorylase (xtp) (EC 3.6.1.66), encoded by EDO11627_1.
- H2O + 5-Phosphoguanylyl(3->5)guanosine -> 2 GMP + H+ in the cytosol. Linear diguanylate phosphodiesterase, no gene assigned.
- ATP + GDP <-> ADP + GTP in the cytosol. Nucleoside-diphosphate kinase (ATP:GDP) (EC 2.7.4.6), encoded by EDO13152_1.
- ATP + UDP <-> ADP + UTP in the cytosol. Nucleoside-diphosphate kinase (ATP:UDP) (EC 2.7.4.6), encoded by EDO13152_1.
- H2O + UTP -> H+ + Diphosphate + UMP in the cytosol. Nucleoside triphosphate pyrophosphorylase (utp) (EC 3.6.1.8), encoded by EDO09308_1.
- Reduced thioredoxin + UTP -> DUTP + H2O + Oxidized thioredoxin in the cytosol. Ribonucleoside triphosphate reductase  UTP (EC 1.17.4.2), encoded by EDO09282_1 or EDO12918_1 or EDO13448_1.
- UTP + Flavodoxin (reduced) - obsolete -> DUTP + H2O + Flavodoxin (oxidized) - obsolete in the cytosol. Ribonucleoside-triphosphate reductase (UTP) (flavodoxin), encoded by EDO10352_1 and EDO12918_1.
- 2 Flavodoxin reduced + 2 H+ + UTP -> DUTP + 2 Flavodoxin semi oxidized + H2O in the cytosol. Ribonucleoside-triphosphate reductase (UTP) (flavodoxin), encoded by EDO10352_1 and EDO12918_1.
- ATP + H+ + Nicotinate D-ribonucleotide <-> Deamino-NAD+ + Diphosphate in the cytosol. Nicotinate-nucleotide adenylyltransferase (EC 2.7.7.18), encoded by EDO12180_1 or EDO12935_1.
- CMP + H2O -> Cytidine + Phosphate in the cytosol. 5'-nucleotidase (CMP) (EC 3.1.3.91), encoded by EDO13765_1.
- Cytidine + H+ + H2O -> Ammonium + Uridine in the cytosol. Cytidine deaminase (EC 3.5.4.5), encoded by EDO09900_1.
- ATP + Cytidine -> ADP + CMP + H+ in the cytosol. ATP:cytidine 5'-phosphotransferase (EC 2.7.1.48), encoded by EDO13015_1.
- Cytidine + GTP -> CMP + GDP + H+ in the cytosol. Cytidine kinase (GTP) (EC 2.7.1.48), encoded by EDO12807_1 or EDO13015_1.
- AMP + H2O -> Adenosine + Phosphate in the cytosol. 5'-nucleotidase (AMP) (EC 3.1.3.5), encoded by EDO13765_1.
- Adenosine + ATP -> ADP + AMP + H+ in the cytosol. Adenosine kinase (EC 2.7.1.74), encoded by EDO09362_1 or EDO12137_1.
- GTP + H2O -> GDP + H+ + Phosphate in the cytosol. Nucleoside-triphosphatase (GTP) (EC 3.6.5.6), encoded by EDO11190_1.
- GTP + H2O -> GMP + H+ + Diphosphate in the cytosol. Nucleoside triphosphate pyrophosphorylase (gtp) (EC 3.6.1.8), encoded by EDO09308_1.
- ATP + H2O -> AMP + H+ + Diphosphate in the cytosol. Nucleoside triphosphate pyrophosphorylase (atp) (EC 3.6.1.8), encoded by EDO09308_1.
- ADP + Reduced thioredoxin -> DADP + H2O + Oxidized thioredoxin in the cytosol. Ribonucleoside-diphosphate reductase (ADP) (EC 1.17.4.1), encoded by EDO11231_1 or EDO11297_1 or EDO13886_1.
- ATP + DAMP <-> ADP + DADP in the cytosol. Deoxyadenylate kinase (EC 2.7.4.3), encoded by EDO09362_1 or EDO13652_1.
- ATP + DADP <-> ADP + DATP in the cytosol. Nucleoside-diphosphate kinase (ATP:dADP) (EC 2.7.4.6), encoded by EDO13152_1.
- DATP + H+ + H2O -> DITP + Ammonium in the cytosol. DATP amine hydrolysis (spontaneous), spontaneous (no gene).
- DITP + H2O -> DIMP + H+ + Diphosphate in the cytosol. Nucleoside triphosphate pyrophosphorylase (ditp) (EC 3.6.1.66), encoded by EDO09308_1 or EDO11627_1.
- DIMP + H2O -> Deoxyinosine + Phosphate in the cytosol. 5'-nucleotidase (dIMP), no gene assigned.
- DATP + H2O -> DAMP + H+ + Diphosphate in the cytosol. Nucleoside triphosphate pyrophosphorylase (datp) (EC 3.6.1.19), encoded by EDO09308_1.
- DAMP + H2O -> Deoxyadenosine + Phosphate in the cytosol. 5'-nucleotidase (dAMP) (EC 3.1.3.89), encoded by EDO13765_1.
- GDP + Reduced thioredoxin -> DGDP + H2O + Oxidized thioredoxin in the cytosol. Ribonucleoside-diphosphate reductase (GDP) (EC 1.17.4.1), encoded by EDO11231_1 or EDO11297_1 or EDO13886_1.
- ATP + DGMP <-> ADP + DGDP in the cytosol. Deoxyguanylate kinase (dGMP:ATP) (EC 2.7.4.8), encoded by EDO12934_1.
- ATP + DGDP <-> ADP + DGTP in the cytosol. Nucleoside-diphosphate kinase (ATP:dGDP) (EC 2.7.4.6), encoded by EDO13152_1.
- DGTP + H2O -> DGMP + H+ + Diphosphate in the cytosol. Nucleoside triphosphate pyrophosphorylase (dgtp) (EC 3.6.1.19), encoded by EDO09308_1.
- DGMP + H2O -> Deoxyguanosine + Phosphate in the cytosol. 5'-nucleotidase (dGMP) (EC 3.1.3.89), encoded by EDO13765_1.
- DGTP + H2O -> Deoxyguanosine + Inorganic triphosphate in the cytosol. Nucleoside triphosphate tripolyhydrolase (EC 3.1.5.1), encoded by EDO12346_1.
- Reduced thioredoxin + UDP -> DUDP + H2O + Oxidized thioredoxin in the cytosol. Ribonucleoside-diphosphate reductase (UDP) (EC 1.17.4.1), encoded by EDO11231_1 or EDO11297_1 or EDO13886_1.
- ATP + Reduced thioredoxin -> DATP + H2O + Oxidized thioredoxin in the cytosol. Ribonucleoside triphosphate reductase  ATP (EC 1.17.4.2), encoded by EDO09282_1 or EDO12918_1 or EDO13448_1.
- ATP + Flavodoxin (reduced) - obsolete -> DATP + H2O + Flavodoxin (oxidized) - obsolete in the cytosol. Ribonucleoside-triphosphate reductase (ATP) (flavodoxin), encoded by EDO10352_1 and EDO12918_1.
- ATP + 2 Flavodoxin reduced + 2 H+ -> DATP + 2 Flavodoxin semi oxidized + H2O in the cytosol. Ribonucleoside-triphosphate reductase (ATP) (flavodoxin), encoded by EDO10352_1 and EDO12918_1.
- GTP + Reduced thioredoxin -> DGTP + H2O + Oxidized thioredoxin in the cytosol. Ribonucleoside triphosphate reductase  GTP (EC 1.17.4.2), encoded by EDO09282_1 or EDO12918_1 or EDO13448_1.
- GTP + Flavodoxin (reduced) - obsolete -> DGTP + H2O + Flavodoxin (oxidized) - obsolete in the cytosol. Ribonucleoside-triphosphate reductase (GTP) (flavodoxin), encoded by EDO10352_1 and EDO12918_1.
- 2 Flavodoxin reduced + GTP + 2 H+ -> DGTP + 2 Flavodoxin semi oxidized + H2O in the cytosol. Ribonucleoside-triphosphate reductase (GTP) (flavodoxin), encoded by EDO10352_1 and EDO12918_1.

Genes: EDO09362_1, EDO12934_1, EDO12137_1, EDO12862_1, EDO12104_1, EDO11331_1, EDO09900_1, EDO13015_1, EDO12807_1, EDO09248_1, EDO13601_1, EDO13652_1, EDO10344_1, EDO10896_1, EDO10927_1, EDO11011_1, EDO11885_1, EDO11168_1, EDO09479_1, EDO11041_1, EDO09308_1, EDO12347_1, EDO12518_1, EDO09361_1, EDO13152_1, EDO12180_1, EDO12935_1, EDO11172_1, EDO13765_1, EDO11190_1, EDO11627_1, EDO12346_1, EDO11231_1, EDO11297_1, EDO13886_1, EDO09282_1, EDO12918_1, EDO13448_1, EDO10352_1, EDO13623_1, EDO11200_1, EDO12125_1, EDO12639_1

Subsystem: Nucleotide Salvage Pathway